Urea cycle in Escherichia coli DEC6B
Subsystem of AGORA2 Escherichia coli DEC6B, a genome-scale metabolic model of Escherichia coli DEC6B, version 2.01. It holds 8 reactions and 18 genes.

1. N-acetylglutamate synthase (ACGS), EC 2.3.1.1
   Acetyl-CoA + L-glutamate => N-acetyl-L-glutamate(2-) + CoA + H+  (cytosol)
   Genes: 868161.3.3685_1.peg
   MetaNetX MNXR30582

2. Acetylornithine deacetylase, reversible (ACODAr), EC 3.5.1.14, 3.5.1.16
   N(2)-acetyl-L-ornithine + H2O <=> Acetate + Ornithine  (cytosol)
   Genes: 868161.3.1782.peg or 868161.3.2350_10.peg or 868161.3.3530.peg or 868161.3.4231.peg
   MetaNetX MNXR30607

3. Glycine Amidinotransferase, Cytosolic (GLYAMDTRc), EC 2.1.4.1
   L-arginine + Glycine <=> guanidinoacetic acid + Ornithine  (cytosol)
   Genes: ECDEC6B_RS09490 or ECDEC6B_RS02310 or ECDEC6B_RS19225 or ECDEC6B_RS23100
   MetaNetX MNXR100312

4. ornithine carbamoyltransferase (OCBT), EC 2.1.3.3
   Carbamoyl phosphate + Ornithine <=> L-citrulline + H+ + phosphate  (cytosol)
   Genes: 868161.3.5129_21.peg
   MetaNetX MNXR51003

5. Ornithine Decarboxylase (ORNDC), EC 4.1.1.17
   H+ + Ornithine => CO2 + Putrescine  (cytosol)
   Genes: (ECDEC6B_RS19785 or WP_000040192.1 or ECDEC6B_RS06845 or WP_001326492.1) or (WP_001120711.1 or ECDEC6B_RS07460)
   Rhea 22967; KEGG R00670; MetaNetX MNXR102209

6. Spermidine Synthase (SPMS), EC 2.5.1.16
   S-Adenosylmethioninamine + Putrescine => 5-Methylthioadenosine + H+ + Spermidine  (cytosol)
   Genes: ECDEC6B_RS22575
   KEGG R01920; MetaNetX MNXR95860

7. N-acetyl-g-glutamyl-phosphate reductase (AGPR), EC 1.2.1.38
   2-acetamido-5-oxopentanoate + NADP+ + phosphate <=> N-acetyl-L-gamma-glutamyl phosphate(3-) + H+ + NADPH  (cytosol)
   Genes: 868161.3.4899.peg
   MetaNetX MNXR571

8. L-Glutamate 5-Semialdehyde Dehydratase (Spontaneous) (G5SADs)
   L-Glutamate 5-semialdehyde => 1-Pyrroline-5-carboxylate + H2O + H+  (cytosol)
   Rhea 28237; KEGG R03314; MetaNetX MNXR99897